Aminosugar metabolism in Streptococcus equi subsp equi 4047
Subsystem of AGORA2 Streptococcus equi subsp equi 4047, a genome-scale metabolic model of Streptococcus equi subsp equi 4047, version 2.01. It holds 11 reactions and 15 genes.

1. N-Acetylneuraminate lyase (ACNML), EC 4.1.3.3
   N-acetylneuraminate -> N-acetyl-D-mannosamine + Pyruvate  (cytosol)
   Genes: g.26915.CDS.570
   Rhea 23299; KEGG R01811; MetaNetX MNXR95296

2. N-Acetyl-D-Mannosamine Kinase (AMANK), EC 2.7.1.60
   N-acetyl-D-mannosamine + ATP -> N-acetyl-D-mannosamine 6-phosphate(2-) + ADP + H+  (cytosol)
   Genes: g.26915.CDS.1644 or g.26915.CDS.26
   Rhea 25256; KEGG R02705; MetaNetX MNXR95805

3. N-acetylmannosamine 6-phosphate epimerase (AMANAPEr), EC 5.1.3.9
   N-acetyl-D-mannosamine 6-phosphate(2-) <-> N-acetyl-D-glucosamine 6-phosphate(2-)  (cytosol)
   Genes: g.26915.CDS.765 or g.26915.CDS.353 or g.26915.CDS.579
   MetaNetX MNXR81674

4. Hexosaminidase (AHEXASE3), EC 3.2.1.52
   N,N-diacetylchitobiose + H2O <-> 2 N-acetyl-D-glucosamine  (cytosol)
   Genes: g.26915.CDS.124
   MetaNetX MNXR5635

5. UDP-N-Acetylglucosamine Diphosphorylase (UAGDP), EC 2.7.7.23
   N-Acetyl-D-glucosamine 1-phosphate + H+ + UTP -> Diphosphate + UDP-N-acetyl-alpha-D-glucosamine(2-)  (cytosol)
   Genes: 553482.3.1697_5_4.peg or 553482.3.279_5_4.peg
   MetaNetX MNXR105033

6. UDP-N-acetylglucosamine 2-epimerase (UAG2E), EC 5.1.3.14
   UDP-N-acetyl-alpha-D-glucosamine(2-) <-> UDP-N-acetyl-D-mannosamine  (cytosol)
   MetaNetX MNXR55976

7. beta-1,4-N-acetylmannosaminyltransferase (UACMAMAT), EC 2.4.1.187
   UDP-N-acetyl-D-mannosamine + Undecaprenyl diphospho N-acetyl-glucosamine <-> N-Acetyl-beta-D-mannosaminyl-1,4-N-acetyl-D- glucosaminyldiphosphoundecaprenol + H+ + UDP  (cytosol)
   MetaNetX MNXR71097

8. UDP-N-Acetylglucosamine 4-Epimerase (UAG4E), EC 5.1.3.7
   UDP-N-acetyl-alpha-D-glucosamine(2-) <-> UDP-N-acetyl-D-galactosamine(2-)  (cytosol)
   Genes: g.26915.CDS.2003 or g.26915.CDS.160
   MetaNetX MNXR55978

9. UDP-N-acetylglucosamine 1-carboxyvinyltransferase (EC 2.5.1.7) (UAGCVT_r)
   Phosphoenolpyruvate + UDP-N-acetyl-alpha-D-glucosamine(2-) <-> phosphate + UDP-N-acetyl-3-O-(1-carboxyvinyl)-D-glucosamine  (cytosol)
   Genes: g.26915.CDS.780 or g.26915.CDS.341
   MetaNetX MNXR55980

10. Glucosamine-6-Phosphate Deaminase (G6PDA), EC 3.5.99.6
   D-Glucosamine 6-phosphate + H2O -> D-Fructose 6-phosphate + Ammonium  (cytosol)
   Genes: g.26915.CDS.194
   Rhea 12175; KEGG R00765; MetaNetX MNXR99905

11. Glutamine-Fructose-6-Phosphate Transaminase (GF6PTA), EC 2.6.1.16
   D-Fructose 6-phosphate + L-glutamine -> D-Glucosamine 6-phosphate + L-glutamate  (cytosol)
   Genes: 553482.3.1034.peg
   MetaNetX MNXR100107